# De Novo Triacylglycerol Biosynthesis TG(10:0/21:0/18:0) (SMP0158654)

Organism: Bos taurus
Category: Metabolite Pathway / Metabolic
Propagated by homology from SMP0026835

## Description
A triglyceride (TG, triacylglycerol, TAG, or triacylglyceride) is an ester derived from glycerol and three fatty acids. Triglycerides are the main constituents of body fat in humans and other animals, as well as vegetable fat. They are also present in the blood to enable the bidirectional transference of adipose fat and blood glucose from the liver, and are a major component of human skin oils. (Wikipedia) De novo biosynthesis of triglycerides is also known as the phosphatidic acid pathway, and it is mainly associated with the liver and adipose tissue. All membrane-localized enzymes are coloured dark green in the image. First, dihydroxyacetone phosphate (or glycerone phosphate) from glycolysis is used by the cytosolic enzyme glycerol-3-phosphate dehydrogenase [NAD(+)] to synthesize sn-glycerol 3-phosphate. Second, the mitochondrial outer membrane enzyme glycerol-3-phosphate acyltransferase esterifies an acyl-group to the sn-1 position of sn-glycerol 3-phosphate to form 1-acyl-sn-glycerol 3-phosphate (lysophosphatidic acid or LPA). The next three steps are localized to the endoplasmic reticulum membrane. The enzyme 1-acyl-sn-glycerol-3-phosphate acyltransferase converts LPA into phosphatidic acid (1,2-diacyl-sn-glycerol 3-phosphate) by esterifying an acyl-group to the sn-2 position of the glycerol backbone. Next, magnesium-dependent phosphatidate phosphatase catalyzes the conversion of phosphatidic acid into diacylglycerol. Last, the enzyme diacylglycerol O-acyltransferase synthesizes triacylglycerol from diacylglycerol and a fatty acyl-CoA.

## Proteins
Glycerol-3-phosphate dehydrogenase [NAD(+)], cytoplasmic (GPD1, Q5EA88)

## Metabolites
Coenzyme A; Decanoyl-CoA; DG(10:0/21:0/0:0); Dihydroxyacetone phosphate; Glycerol 3-phosphate; Heneicosanoyl-CoA; Hydrogen Ion; LysoPA(10:0/0:0); NAD; NADH; PA(10:0/21:0); Phosphate; Stearoyl-CoA; TG(10:0/21:0/18:0); Water

## Reactions among these elements
1. Dihydroxyacetone phosphate + NADH => Glycerol 3-phosphate + NAD; catalyst: Glycerol-3-phosphate dehydrogenase [NAD(+)], cytoplasmic (GPD1)
2. Decanoyl-CoA + Glycerol 3-phosphate => Coenzyme A + LysoPA(10:0/0:0); catalyst: Glycerol-3-phosphate acyltransferase (GNPAT), glycerol-3-phosphate acyltransferase
3. LysoPA(10:0/0:0) + Heneicosanoyl-CoA => Coenzyme A + PA(10:0/21:0); catalyst: 1-Acyl-sn-glycerol-3-phosphate acyltransferase (AGPAT1)
4. PA(10:0/21:0) + Water => DG(10:0/21:0/0:0) + Phosphate; catalyst: Phosphatidate phosphatase
5. DG(10:0/21:0/0:0) + Stearoyl-CoA => TG(10:0/21:0/18:0) + Coenzyme A; catalyst: Diacylglycerol O-acyltransferase

## References
PMID 16305752, PMID 16276094, PMID 11860120, PMID 19393038, PMID 11827942, PMID 12077321